Alanine and aspartate metabolism in Weissella confusa
Subsystem of Weissella_confusa_MAG_01_testmultiplegenomes (TheMEMOLab/SalmonMicrobialGenomeAtlas_SMGA), a genome-scale metabolic model of Weissella confusa. It holds 4 reactions and 6 genes.

reaction | equation | compartment | EC | gene rule | PMID
ALAR: Alanine Racemase | L-alanine <-> D-alanine | cytosol | 5.1.1.1 | Weissella_confusa_MAG_01__testmultiplegenomes.RAST.CDS.352 or Weissella_confusa_MAG_01__testmultiplegenomes.RAST.CDS.17 | -
ALAALA: D-alanine--D-alanine ligase (EC 6.3.2.4) | 2 D-alanine + ATP -> ADP + D-Alanyl-D-alanine + proton + hydrogenphosphate | cytosol | - | Weissella_confusa_MAG_01__testmultiplegenomes.RAST.CDS.445 | -
r0127: L-Asparagine Amidohydrolase / Cyanoamino Acid Metabolism / Nitrogen Metabolism Ec:3.5.1.1 Ec:3.5.1.38 | L-asparagine + Water -> L-aspartate + Ammonium | cytosol | - | Weissella_confusa_MAG_01__testmultiplegenomes.RAST.CDS.1243 | -
ASPT: L-aspartase | L-aspartate -> Fumarate + Ammonium | cytosol | 4.3.1.1 | Weissella_confusa_MAG_01__testmultiplegenomes.RAST.CDS.932 or Weissella_confusa_MAG_01__testmultiplegenomes.RAST.CDS.624 | -

Genes: Weissella_confusa_MAG_01__testmultiplegenomes.RAST.CDS.445, Weissella_confusa_MAG_01__testmultiplegenomes.RAST.CDS.352, Weissella_confusa_MAG_01__testmultiplegenomes.RAST.CDS.17, Weissella_confusa_MAG_01__testmultiplegenomes.RAST.CDS.932, Weissella_confusa_MAG_01__testmultiplegenomes.RAST.CDS.624, Weissella_confusa_MAG_01__testmultiplegenomes.RAST.CDS.1243